AGORA2 Cronobacter sakazakii 680: Fructose and mannose metabolism
Organism: Cronobacter sakazakii 680
26 reactions and 44 genes.

1. ATP:D-allose 6-phosphotransferase (A6PT)
   D-Allose + ATP ⇌ ADP + D-Allose 6-phosphate + H+  (cytosol)
   Genes: nagK [WP_007898421.1]

2. alpha-D-mannosyl-3-phosphoglycerate phosphohydrolase (AMPGPH)
   2-(alpha-D-Mannosyl)-3-phosphoglycerate + H2O ⇌ H+ + 2(alpha-D-Mannosyl)-D-glycerate + phosphate  (cytosol)
   Genes: CsakCS931_RS09790 [WP_007888523.1]

3. D-Fructose 2-phosphate phosphatase (DF2PP)
   beta-D-Fructose 2-phosphate + H2O ⇌ D-Fructose + H+ + phosphate  (cytosol)
   Genes: otsB [WP_007850904.1]

4. Hexokinase (D-Fructose:ATP) (HEX7), EC 2.7.1.1, 2.7.1.4
   ATP + D-Fructose → ADP + D-Fructose 6-phosphate + H+  (cytosol)

5. ADP:D-fructose-6-phosphate 1-phosphotransferase (ADP1P)
   ADP + D-Fructose 6-phosphate ⇌ AMP + D-Fructose 1,6-bisphosphate + H+  (cytosol)
   Genes: CsakCS931_RS16395 [WP_007887567.1] or rbsK [WP_007902457.1] or BN126_RS00505

6. ITP:D-fructose-6-phosphate 1-phosphotransferase (ITPF6PT)
   D-Fructose 6-phosphate + ITP(3-) ⇌ D-Fructose 1,6-bisphosphate + H+ + IDP(3-)  (cytosol)
   Genes: BN126_RS20015

7. mannitol-1-phosphate 5-dehydrogenase (M1PD), EC 1.1.1.17
   D-Mannitol 1-phosphate + NAD+ ⇌ D-Fructose 6-phosphate + H+ + NADH  (cytosol)
   Genes: (BN126_RS04725 or mtlD [WP_007899166.1]) or (BN126_RS04725 or mtlD [WP_007899166.1])

8. Mannose-6-Phosphate Isomerase (MAN6PI), EC 5.3.1.8
   D-Mannose 6-phosphate ⇌ D-Fructose 6-phosphate  (cytosol)
   Genes: (WP_007890874.1 or CsakCS931_RS01610 [WP_007893450.1] or BN126_RS09065 or BN126_RS13720 or BN126_RS00155 or BN126_RS10755 or BN126_RS01675 or CsakCS931_RS05400 [WP_007901492.1]) or BN126_RS14315

9. UTP:D-Fructose-6-Phosphate 1-Phosphotransferase (r0191)
   D-Fructose 6-phosphate + UTP → D-Fructose 1,6-bisphosphate + H+ + UDP  (cytosol)
   Genes: BN126_RS20015

10. Ketohexokinase (KHK), EC 2.7.1.3
   ATP + D-Fructose → ADP + D-Fructose 1-phosphate + H+  (cytosol)
   Genes: BN126_RS09850

11. D-Fructose 1-Phosphate D-Glyceraldehyde-3-Phosphate-Lyase (FBA2), EC 4.1.2.13
   D-Fructose 1-phosphate ⇌ Dihydroxyacetone phosphate + D-Glyceraldehyde  (cytosol)
   Genes: BN126_RS11270

12. Rhamnulose-1-phosphate aldolase (RMPA), EC 4.1.2.19
   L-Rhamnulose 1-phosphate ⇌ Dihydroxyacetone phosphate + (S)-lactaldehyde  (cytosol)
   Genes: rhaD [WP_007899222.1] or BN126_RS04625

13. Triokinase (TRIOK), EC 2.7.1.28
   ATP + D-Glyceraldehyde → ADP + Glyceraldehyde 3-phosphate + H+  (cytosol)
   Genes: BN126_RS12185 or CsakCS931_RS10795 [WP_007891938.1]

14. xylose isomerase (XYLI2), EC 5.3.1.5
   D-glucose ⇌ D-Fructose  (cytosol)
   Genes: (xylA [WP_007797416.1] or BN126_RS08425) or (BN126_RS15350 or pgi [WP_007888854.1])

15. ATP:erythritol 4-phosphotransferase (ETLPT)
   ATP + Erythritol ⇌ ADP + D-Erythritol 4-phosphate  (cytosol)
   Genes: BN126_RS11605 or glpK [WP_007798050.1]

16. Fructose-2, 6-Bisphosphate 2-Phosphatase (FBP26), EC 3.1.3.46
   beta-D-fructofuranose 2,6-bisphosphate(4-) + H2O → D-Fructose 6-phosphate + phosphate  (cytosol)
   Genes: BN126_RS12165

17. Fucokinase (FK), EC 2.7.1.52
   ATP + L-fucose → ADP + L-Fucose 1-phosphate + H+  (cytosol)
   Genes: fruK [WP_004387452.1] or BN126_RS13795

18. Hexokinase (D-Mannose:ATP) (HEX4), EC 2.7.1.1, 2.7.1.7
   ATP + D-Mannose → ADP + H+ + D-Mannose 6-phosphate  (cytosol)

19. Phosphomannomutase (PMANM), EC 5.4.2.8
   D-Mannose 1-phosphate ⇌ D-Mannose 6-phosphate  (cytosol)
   Genes: BN126_RS00160

20. Mannose-1-Phosphate Guanylyltransferase (GDP) (MAN1PT2), EC 2.7.7.22
   GDP + H+ + D-Mannose 1-phosphate → GDP-alpha-D-mannose(2-) + phosphate  (cytosol)
   Genes: BN126_RS00155 or BN126_RS00155

21. GDP-D-Mannose Dehydratase (GMAND), EC 4.2.1.47
   GDP-alpha-D-mannose(2-) → GDP-4-dehydro-6-deoxy-alpha-D-mannose(2-) + H2O  (cytosol)
   Genes: BN126_RS00140 or gmd [WP_004386768.1]

22. mannitol 1 phosphatase (MNLP)
   H2O + D-Mannitol 1-phosphate → D-Mannitol + phosphate  (cytosol)
   Genes: BN126_RS09915

23. L-rhamnose isomerase (RMI), EC 5.3.1.14
   L-Rhamnose ⇌ L-Rhamnulose  (cytosol)
   Genes: (BN126_RS04620 or CsakCS931_RS15380 [WP_007899226.1]) or (BN126_RS04620 or CsakCS931_RS15380 [WP_007899226.1])

24. rhamnulokinase (RMK), EC 2.7.1.5
   ATP + L-Rhamnulose → ADP + H+ + L-Rhamnulose 1-phosphate  (cytosol)
   Genes: rhaB [WP_007899229.1] or BN126_RS04615

25. salicylaldehyde:NAD+ oxidoreductase (SCALDOR)
   H2O + NAD+ + Salicylaldehyde ⇌ 2 H+ + NADH + Salicylic acid, o-Hydroxybenzoic acid  (cytosol)
   Genes: CsakCS931_RS02060 [WP_007892029.1] or WP_007899850.1 or BN126_RS03800

26. UTP:D-Tagatose 6-phosphate 1-phosphotransferase (r0612)
   D-Tagatose 6-phosphate + UTP ⇌ H+ + D-Tagatose 1,6-biphosphate + UDP  (cytosol)
   Genes: BN126_RS20015

Genes: nagK, CsakCS931_RS16395, rbsK, BN126_RS00505, CsakCS931_RS09790, otsB, BN126_RS11605, glpK, BN126_RS11270, BN126_RS12165, fruK, BN126_RS13795, BN126_RS00140, gmd, BN126_RS20015, BN126_RS09850, BN126_RS04725, mtlD, BN126_RS00155, WP_007890874.1, CsakCS931_RS01610, BN126_RS09065, BN126_RS13720, BN126_RS10755, BN126_RS01675, CsakCS931_RS05400, BN126_RS14315, BN126_RS09915, BN126_RS00160, BN126_RS04620, CsakCS931_RS15380, rhaB, BN126_RS04615, rhaD, BN126_RS04625, CsakCS931_RS02060, WP_007899850.1, BN126_RS03800, BN126_RS12185, CsakCS931_RS10795, xylA, BN126_RS08425, BN126_RS15350, pgi